4 hydroxyphenylacetate catabolism in an organism or community that the file does not name
Subsystem of Mergem of iABA974 (mergem v1.1.0) (AzizBenA/iABA974_SoF1_GEM), a genome-scale metabolic model of an organism or community that the file does not name. It holds 11 reactions and 6 genes.
The model file names no subsystems; reactions are grouped by the subsystem or pathway that their identifiers have in BiGG, VMH, KEGG or MetaCyc, so a group may be only a fragment of its pathway.

1. 4 hydroxyphenylacetate 3 monooxygenase FADH2, EC 1.14.14.9
   4-Hydroxyphenylacetate + FADH2 + O2 -> 3-4-Dihydroxyphenylacetate + FAD + H2O  (cytosol)
   Genes: AAFOLC_16245

2. 3 4 dihydroxyphenylacetate 2 3 dioxygenase, EC 1.13.11.15
   3-4-Dihydroxyphenylacetate + O2 -> 2-Hydroxy-5-carboxymethylmuconate-Semialdehyde + H+  (cytosol)

3. 4 carboxy 2 hydroxymuconate 6 semialdehyde dehydrogenase, EC 1.1.1.312, 1.2.1.60
   2-Hydroxy-5-carboxymethylmuconate-Semialdehyde + H2O + NAD+ -> 5-Carboxymethyl-2-hydroxymuconate + 2 H+ + NADH  (cytosol)

4. 5 carboxymethyl 2 hydroxymuconate delta isomerase, EC 5.3.3.10
   5-Carboxymethyl-2-hydroxymuconate -> 5-Carboxy-2-oxohept-3-enedioate  (cytosol)

5. 5 carboxy 2 oxohept 3 enedioate decarboxylation
   5-Carboxy-2-oxohept-3-enedioate + H+ -> 2-Hydroxyhepta-2-4-dienedioate + CO2  (cytosol)
   Genes: AAFOLC_08715 or AAFOLC_16100

6. 2hh24dd hydratase
   2-Hydroxyhepta-2-4-dienedioate + H2O -> 4-Hydroxy-2-ketopimelate  (cytosol)
   Genes: AAFOLC_18640

7. 4h2kpi Lyase, EC 4.1.2.52
   4-Hydroxy-2-ketopimelate -> Pyruvate + Succinic semialdehyde  (cytosol)
   Genes: AAFOLC_18675

8. 4 hydroxyphenylacetate 3 monooxygenase FADH2, EC 1.14.14.9
   4 Hydroxyphenylacetic acid C8H8O3 + FADH2 + O2 -> 3-4-Dihydroxyphenylacetate + FAD + H2O  (cytosol)
   Genes: AAFOLC_16245

9. 3 4 dihydroxyphenylacetate 2 3 dioxygenase, EC 1.13.11.15
   3-4-Dihydroxyphenylacetate + O2 -> 2-Hydroxy-5-carboxymethylmuconate-Semialdehyde + H+  (cytosol)

10. 4 hydroxyphenylacetate 3 monooxygenase nadh, EC 1.14.14.9
   4 Hydroxyphenylacetic acid C8H8O3 + H+ + NADH + O2 -> 3-4-Dihydroxyphenylacetate + H2O + NAD+  (cytosol)
   Genes: AAFOLC_16245

11. 4 hydroxyphenylacetate 3 monooxygenase nadh, EC 1.14.14.9
   4-Hydroxyphenylacetate + H+ + NADH + O2 -> 3-4-Dihydroxyphenylacetate + H2O + NAD+  (cytosol)
   Genes: AAFOLC_07965 or AAFOLC_16245